iYali4_cobra (edkerk/YarrowiaLipolytica-GEM): Transport, ER membrane to Golgi membrane
Organism: Yarrowia lipolytica CLIB122
5 reactions.

1. diglyceride transport, ER membrane-Golgi membrane
   diglyceride [endoplasmic reticulum membrane] <-> diglyceride [Golgi membrane] Closed in the default model.

2. phosphatidate transport, ER membrane-Golgi membrane
   phosphatidate [endoplasmic reticulum membrane] <-> phosphatidate [Golgi membrane]

3. 1-phosphatidyl-1D-myo-inositol transport, ER membrane-Golgi membrane
   1-phosphatidyl-1D-myo-inositol [endoplasmic reticulum membrane] <-> 1-phosphatidyl-1D-myo-inositol [Golgi membrane]

4. phosphatidyl-L-serine transport, ER membrane-Golgi membrane
   phosphatidyl-L-serine [endoplasmic reticulum membrane] <-> phosphatidyl-L-serine [Golgi membrane]

5. phosphatidylethanolamine transport, Golgi membrane-ER membrane
   phosphatidylethanolamine [Golgi membrane] <-> phosphatidylethanolamine [endoplasmic reticulum membrane]